SRR9205896.asm1 (Gibbons-Lab/2021_microbiome_course_data): One carbon pool by folate
Organism: an organism or community that the file does not name
3 reactions and 4 genes.
The model file names no subsystems; reactions are grouped by the subsystem or pathway that their identifiers have in BiGG, VMH, KEGG or MetaCyc, so a group may be only a fragment of its pathway.

1. Dihydrofolate reductase (NAD+) (DHFR2i), EC 1.5.1.3
   7,8-Dihydrofolate + H+ + NADH → NAD+ + 5,6,7,8-Tetrahydrofolate  (cytosol)
   Genes: k141_144_213
   KEGG R00936; MetaNetX MNXR97402

2. Glycine cleavage complex (GCCb), EC 2.1.2.10
   S Aminomethyldihydrolipoylprotein CH6NS2X + 5,6,7,8-Tetrahydrofolate → Dihydrolipolprotein H2S2X + 5,10-Methylenetetrahydrofolate + Ammonium  (cytosol)
   Genes: k141_124_6 or (k141_124_6 and k141_35_4)
   KEGG R04125; MetaNetX MNXR100068

3. FGFT_1
   N1-(5-Phospho-D-ribosyl)glycinamide + H2O + 5,10-Methenyltetrahydrofolate → N2-Formyl-N1-(5-phospho-D-ribosyl)glycinamide + 2 H+ + 5,6,7,8-Tetrahydrofolate  (cytosol)
   Genes: k141_108_58